modelPOA_new (euba/BacArena): Streptomycin biosynthesis
Organism: Pseudomonas aeruginosa PAO1
5 reactions and 10 genes.

reaction | equation | compartment | EC | gene rule | PMID
RR03514: S-Adenosyl-L-homocysteine hydrolase | H2O + S-Adenosyl-L-homocysteine <=> Adenosine + L-Homocysteine | several | - | sahH | -
RR01237: Dihydrofolate:NADP+ oxidoreductase | NADP+ + Dihydrofolate <=> Folic acid + NADPH | several | - | folA | -
RR02629: O-Phospho-4-hydroxy-L-threonine:2-oxoglutarate aminotransferase | 2-Oxoglutarate + O-Phospho-4-hydroxy-L-threonine <=> 2-Oxo-3-hydroxy-4-phosphobutanoate + L-Glutamate | several | - | serC | -
IR02357: (S)-3-Hydroxyisobutyryl-CoA hydro-lyase | H2O + 2-Methylprop-2-enoyl-CoA => (S)-3-Hydroxyisobutyryl-CoA | several | - | faoA or liuC or PA0744 or PA1748 or PA1821 | -
IR04369: TRDR | NADPH + H+ + Oxidized thioredoxin => NADP+ + Reduced thioredoxin | several | - | trxB2 or trxB1 | -

Genes: sahH, folA, serC, faoA, liuC, PA0744, PA1748, PA1821, trxB2, trxB1